One subsystem of 742766.3 (emmamglass/ProbioticsAndWomensHealth), a genome-scale metabolic model of Dysgonomonas gadei ATCC BAA-286: 29 reactions and 33 genes.
The model file names no subsystems; reactions are grouped by the subsystem or pathway that their identifiers have in BiGG, VMH, KEGG or MetaCyc, so a group may be only a fragment of its pathway.
Identifiers like loki:Lokiarch_40350 are KEGG genes, often of other species, which seem to stand in for this genome's matching genes.

reaction | equation | compartment | EC | gene rule | PMID
Creatinine iminohydrolase | Creatinine + H2O + H+ ⇌ N-Methylhydantoin + NH3 | cytosol | 3.5.4.1, 3.5.4.21 | loki:Lokiarch_40350 | -
4-Guanidinobutanamide amidohydrolase | 4-Guanidinobutanamide + H2O → 4-Guanidinobutanoate + NH3 | cytosol | 3.5.1.4 | lagg:B0E33_10030 or vei:Veis_0353 or fbt:D770_25305 | -
rxn05124 | gamma-L-Glutamylputrescine + H2O + O2 → gamma-glutamyl-gamma-butyraldehyde + NH3 + H2O2 | cytosol | 1.4.3.-, 1.4.3.M3 | bmar:HF888_00605 or opf:CBP31_11350 | -
Urea-1-carboxylate amidohydrolase | Allophanate + H2O + 3 H+ → 2 CO2 + 2 NH3 | cytosol | 3.5.1.54 | ndp:E2C04_14660 | -
L-erythro-4-Hydroxyglutamate:2-oxoglutarate aminotransferase | (2S,4R)-2-amino-4-hydroxypentanedioate + 2-Oxoglutarate ⇌ (2R)-2-hydroxy-4-oxopentanedioate + L-Glutamate | cytosol | 2.6.1.1, 2.6.1.23 | leq:BCB68_08745 or dys:G7050_14645 or dys:G7050_16325 | -
Amino-Acid N-Acetyltransferase | Acetyl-CoA + L-Glutamate → N-Acetyl-L-glutamate + CoA + H+ | cytosol | 2.3.1.1 | stea:C0679_12940 or aex:Astex_3822 or fla:SY85_10550 or ome:OLMES_3980 or tal:Thal_1247 or amyy:YIM_42550 | -
ACETYLGLUTKIN-RXN | ATP + N-Acetyl-L-glutamate ⇌ n-acetylglutamyl-phosphate + ADP | cytosol | 2.7.2.8 | pdi:BDI_0488 | -
N-Acetyl-G-Glutamyl-Phosphate Reductase, Irreversible, Mitochondrial | NADPH + H+ + n-acetylglutamyl-phosphate ⇌ NADP + Phosphate + 2-Acetamido-5-oxopentanoate | cytosol | 1.2.1.38 | dys:G7050_15685 | -
2-N-acetyl-L-ornithine:2-oxoglutarate 5-aminotransferase | N-Acetylornithine + 2-Oxoglutarate ⇌ 2-Acetamido-5-oxopentanoate + L-Glutamate | cytosol | 2.6.1.11 | dys:G7050_15695 | -
L-Glutamate 5-semialdehyde:NAD+ oxidoreductase | H2O + NAD + L-Glutamate5-semialdehyde ⇌ NADH + L-Glutamate + 2 H+ | cytosol | 1.2.1.88, 1.5.1.12 | dys:G7050_14705 | -
ATP-L-glutamate 5-phosphotransferase | ATP + L-Glutamate ⇌ ADP + L-Glutamyl 5-phosphate | cytosol | 2.7.2.11 | apib:G8C43_00205 | -
Glutamate-5-Semialdehyde Dehydrogenase, Glyoxysome | L-Glutamyl 5-phosphate + NADPH + H+ → L-Glutamate5-semialdehyde + NADP + Phosphate | cytosol | 1.2.1.41 | dys:G7050_16400 | -
Creatinine amidohydrolase | Creatinine + H2O ⇌ Creatine | cytosol | 3.5.2.10 | dys:G7050_13230 | -
ARGININE-DEIMINASE-RXN | L-Arginine + H2O → NH3 + Citrulline | cytosol | 3.5.3.6 | pgt:PGTDC60_0506 | -
N-acetyl-L-citrulline amidohydrolase | N-Acetyl-L-citrulline + H2O ⇌ Acetate + Citrulline | cytosol | 3.5.1.16 | dys:G7050_05455 | -
2-N-acetyl-L-ornithine amidohydrolase | H2O + N-Acetylornithine ⇌ Acetate + Ornithine | cytosol | 3.5.1.14, 3.5.1.16 | dys:G7050_05455 | -
L-Ornithine Ammonia-Lyase (Cyclizing; L-Proline-Forming) | Ornithine → L-Proline + NH3 | cytosol | 4.3.1.12 | lib:E4T55_13080 | -
1-pyrroline-5-carboxylate reductase | NADP + L-Proline ⇌ 1-Pyrroline-5-carboxylate + NADPH + 2 H+ | cytosol | 1.5.1.2 | dys:G7050_15330 | -
1-pyrroline-5-carboxylate reductase | NAD + L-Proline ⇌ NADH + 2 H+ + 1-Pyrroline-5-carboxylate | cytosol | 1.5.1.2 | dys:G7050_15330 | -
carboxyspermidine carboxy-lyase (spermidine-forming) | (2S)-2-amino-5-[(3-aminopropyl)amino]pentanoate + H+ → Spermidine + CO2 | cytosol | 4.1.1.-, 4.1.1.96 | dys:G7050_04945 | -
carboxynorspermidine carboxy-lyase (norspermidine-forming) | (2S)-2-amino-4-[(3-aminopropyl)amino]butanoate + H+ → Bis(3-aminopropyl)amine + CO2 | cytosol | 4.1.1.-, 4.1.1.96 | dys:G7050_04945 | -
HPROa | trans-4-Hydroxy-L-proline + NAD ⇌ 3-Hydroxy-L-1-pyrroline-5-carboxylate + NADH + 2 H+ | cytosol | 1.5.1.2 | dys:G7050_15330 | -
L-hydroxyproline dehydrogenase (NADP) | NADP + trans-4-Hydroxy-L-proline ⇌ NADPH + 2 H+ + 3-Hydroxy-L-1-pyrroline-5-carboxylate | cytosol | 1.5.1.2 | dys:G7050_15330 | -
L-erythro-4-Hydroxyglutamate:NAD+ oxidoreductase | 4-Hydroxy-L-glutamate + NADH + 2 H+ ⇌ L-4-Hydroxyglutamatesemialdehyde + H2O + NAD | cytosol | 1.5.1.12, 1.5.99.8 | dys:G7050_14705 | -
carbamoyl-phosphate:N2-succinyl-L-ornithine carbamoyltransferase | N2-Succinyl-L-ornithine + Carbamoylphosphate → N-Succinyl-L-citrulline + Phosphate + H+ | cytosol | 2.1.3.11 | dys:G7050_14560 | -
ARGDC | L-Arginine + H+ ⇌ CO2 + Agmatine | cytosol | 4.1.1.19 | dys:G7050_01045 | -
AGMATINE-DEIMINASE-RXN | Agmatine + H2O → NH3 + N-Carbamoylputrescine | cytosol | 3.5.3.12 | dys:G7050_06580 | -
N-Carbamoylputrescine amidohydrolase | N-Carbamoylputrescine + H2O + 2 H+ → Putrescine + CO2 + NH3 | cytosol | 3.5.1.53 | dys:G7050_06575 | -
Acetyl-Coa:Putrescine N-Acetyltransferase | Acetyl-CoA + Putrescine → N-Acetylputrescine + CoA + H+ | cytosol | 2.3.1.57 | dys:G7050_14880 | -

Subsystem: Arginine and proline metabolism